Bifidobacterium shunt in an organism or community that the file does not name
Subsystem of CFT073 (PaulineGHG/aucomana), a genome-scale metabolic model of an organism or community that the file does not name. It holds 12 reactions and 31 genes.

- D-sedoheptulose 7-phosphate + D-glyceraldehyde 3-phosphate ⇌ D-ribose 5-phosphate + D-xylulose 5-phosphate in the cytosol. Transketolase 1, encoded by (c2990) or (c4759) or (c3520) or (c2990 and c4759).
- D-ribose 5-phosphate ⇌ D-ribulose 5-phosphate in the cytosol. Ribose 5-phosphate isomerase A, encoded by (c3495) or (c5096).
- D-ribulose 5-phosphate ⇌ D-xylulose 5-phosphate in the cytosol. Ribulose-phosphate 3-epimerase, encoded by (c4156) or (c5091).
- 2-phospho-D-glycerate ⇌ H2O + phosphoenolpyruvate in the cytosol. Enolase, encoded by (c1971) or (c3344) or (c4920).
- H+ + phosphoenolpyruvate + ADP → pyruvate + ATP in the cytosol. Pyruvate kinase I, encoded by (c2268) or (c2071).
- 2-phospho-D-glycerate ⇌ 3-phospho-D-glycerate in the cytosol. Probable phosphoglycerate mutase 2, encoded by (c4438) or (c0831) or (c5482).
- 3-phospho-D-glycerate + ATP ⇌ 3-phospho-D-glyceroyl phosphate + ADP in the cytosol. Phosphoglycerate kinase, encoded by c3504.
- D-glyceraldehyde 3-phosphate + phosphate + NAD+ ⇌ H+ + 3-phospho-D-glyceroyl phosphate + NADH in the cytosol. Glyceraldehyde 3-phosphate dehydrogenase A, encoded by (c1843) or (c2184).
- ATP + acetate ⇌ ADP + acetyl phosphate in the cytosol. Acetate kinase, encoded by (c4530) or (c2838).
- D-glucopyranose + ATP → D-glucopyranose 6-phosphate + ADP + H+ in the cytosol. Glucokinase, encoded by (c1394) or (c1657) or (c2927) or (c3976) or (c1658) or (c0751) or (c1985).
- D-glucopyranose 6-phosphate ⇌ β-D-fructofuranose 6-phosphate in the cytosol. Glucose-6-phosphate isomerase, encoded by c4991.
- D-sedoheptulose 7-phosphate + D-glyceraldehyde 3-phosphate ⇌ β-D-fructofuranose 6-phosphate + D-erythrose 4-phosphate in the cytosol. Transaldolase B, encoded by (c2989) or (c0012) or (c0910).